beta-Alanine metabolism - Methylobacterium sp. DM1
KEGG pathway metd00410
Organism: Methylobacterium sp. DM1 (Prokaryotes > Bacteria > Alphaproteobacteria > Methylobacterium)
The steps and any description are KEGG's general ones. This genome's genes are matched to them by orthology.
Only part of this genome's gene assignments is listed here.
Class: Metabolism > Metabolism of other amino acids

[Reactions]
- Propenoyl-CoA <=> 3-Hydroxypropionyl-CoA. 3-Hydroxypropionyl-CoA <=> Propenoyl-CoA + H2O (R03045, EC 4.2.1.17). Catalysed by 3-hydroxyacyl-CoA dehydrogenase / enoyl-CoA hydratase / 3-hydroxybutyryl-CoA epimerase: C0214_17935.
- beta-Alanine => Pantothenate. ATP + (R)-Pantoate + beta-Alanine <=> AMP + Diphosphate + Pantothenate (R02473, EC 6.3.2.1). Catalysed by pantoate--beta-alanine ligase: C0214_12640.
- Malonyl-CoA => Acetyl-CoA. Malonyl-CoA <=> Acetyl-CoA + CO2 (R00233, EC 4.1.1.9). Catalysed by malonyl-CoA decarboxylase: C0214_25910.
- 3-Ureidopropionate <=> beta-Alanine. 3-Ureidopropionate + H2O <=> beta-Alanine + CO2 + Ammonia (R00905, EC 3.5.1.6). Catalysed by beta-ureidopropionase / N-carbamoyl-L-amino-acid hydrolase: C0214_20885.
